ROS Detoxification in Homo sapiens
Subsystem of Recon3_3 (opencobra/COBRA.papers), a genome-scale metabolic model of Homo sapiens. It holds 8 reactions and 4 genes.
The model file names no subsystems; reactions are grouped by the subsystem or pathway that their identifiers have in BiGG, VMH, KEGG or MetaCyc, so a group may be only a fragment of its pathway.

1. Catalase, EC 1.11.1.6
   2 Hydrogen Peroxide -> 2 H2O + Oxygen  (mitochondrion)
   Genes: CAT
   Evidence: PMID 1657986, 3755525

2. Superoxide Dismutase, Extracellular, EC 1.15.1.1
   2 H+ + 2 Superoxide -> Hydrogen Peroxide + Oxygen  (extracellular space)
   Genes: SOD3
   Evidence: PMID 12126755, 3476950, 9228011

3. Superoxide Dismutase, EC 1.15.1.1
   2 H+ + 2 Superoxide -> Oxygen + Hydrogen Peroxide  (mitochondrion)
   Genes: SOD2
   Evidence: PMID 12649272, 9376114
   Note: TV (8-15-2003)

4. Superoxide Dismutase, Nuclear, EC 1.15.1.1
   2 H+ + 2 Superoxide -> Hydrogen Peroxide + Oxygen  (nucleus)
   Genes: SOD1
   Evidence: PMID 1332049, 3889846

5. Superoxide Dismutase, Peroxisome, EC 1.15.1.1
   2 H+ + 2 Superoxide -> Oxygen + Hydrogen Peroxide  (peroxisome)
   Genes: SOD1
   Evidence: PMID 1332049, 3889846

6. Superoxide Dismutase, EC 1.15.1.1
   2 H+ + 2 Superoxide -> Oxygen + Hydrogen Peroxide  (cytosol)
   Genes: SOD1
   Evidence: PMID 1332049, 3889846

7. Hydrogen-Peroxide:Hydrogen-Peroxide Oxidoreductase Ec:1.11.1.6
   2 Hydrogen Peroxide -> 2 H2O + Oxygen  (cytosol)
   Genes: CAT
   Evidence: PMID 12054464, 1657986

8. Catalase
   2 Hydrogen Peroxide -> 2 H2O + Oxygen  (endoplasmic reticulum)